Histidine metabolism in Aliivibrio fischeri ES114
Subsystem of AGORA2 Aliivibrio fischeri ES114, a genome-scale metabolic model of Aliivibrio fischeri ES114, version 2.01. It holds 15 reactions and 13 genes.

1. ATP phosphoribosyltransferase, EC 2.4.2.17
   ATP + 5-Phospho-alpha-D-ribose 1-diphosphate → Diphosphate + 1-(5-Phosphoribosyl)-ATP  (cytosol)
   Genes: Aliivibrio_fischeri_ES114__.RAST.CDS.1020
   MetaNetX MNXR68424

2. phosphoribosyl-ATP pyrophosphatase, EC 3.6.1.31
   H2O + 1-(5-Phosphoribosyl)-ATP → H+ + Diphosphate + 1-(5-Phosphoribosyl)-AMP  (cytosol)
   Genes: Aliivibrio_fischeri_ES114__.RAST.CDS.1027 and Aliivibrio_fischeri_ES114__.RAST.CDS.1027
   MetaNetX MNXR4426

3. phosphoribosyl-AMP cyclohydrolase, EC 3.5.4.19
   H2O + 1-(5-Phosphoribosyl)-AMP → 1-(5-Phosphoribosyl)-5-[(5-phosphoribosylamino)methylideneamino]imidazole-4-carboxamide  (cytosol)
   Genes: Aliivibrio_fischeri_ES114__.RAST.CDS.1027 and Aliivibrio_fischeri_ES114__.RAST.CDS.1027
   MetaNetX MNXR4424

4. 1-(5-phosphoribosyl)-5-[(5-phosphoribosylamino)methylideneamino)imidazole-4-carboxamide isomerase, EC 5.3.1.16
   1-(5-Phosphoribosyl)-5-[(5-phosphoribosylamino)methylideneamino]imidazole-4-carboxamide ⇌ 5-[(5-phospho-1-deoxyribulos-1-ylamino)methylideneamino]-1-(5-phosphoribosyl)imidazole-4-carboxamide  (cytosol)
   Genes: Aliivibrio_fischeri_ES114__.RAST.CDS.1025
   MetaNetX MNXR4439

5. Imidazole-glycerol-3-phosphate synthase, EC 2.4.2.-
   L-glutamine + 5-[(5-phospho-1-deoxyribulos-1-ylamino)methylideneamino]-1-(5-phosphoribosyl)imidazole-4-carboxamide → 5-Amino-1-(5-Phospho-D-ribosyl)imidazole-4-carboxamide + D-erythro-1-(Imidazol-4-yl)glycerol 3-phosphate + L-glutamate + H+  (cytosol)
   Genes: Aliivibrio_fischeri_ES114__.RAST.CDS.1024 and Aliivibrio_fischeri_ES114__.RAST.CDS.1026
   MetaNetX MNXR31741

6. imidazoleglycerol-phosphate dehydratase, EC 4.2.1.19
   D-erythro-1-(Imidazol-4-yl)glycerol 3-phosphate → H2O + 3-(Imidazol-4-yl)-2-oxopropyl phosphate  (cytosol)
   Genes: Aliivibrio_fischeri_ES114__.RAST.CDS.1023
   MetaNetX MNXR3090

7. Histidinol-phosphate aminotransferase (EC 2.6.1.9)
   2-Oxoglutarate + L-Histidinol phosphate ⇌ L-glutamate + 3-(Imidazol-4-yl)-2-oxopropyl phosphate  (cytosol)
   Genes: Aliivibrio_fischeri_ES114__.RAST.CDS.1022 and unknown gene
   MetaNetX MNXR31722

8. histidinol-phosphatase, EC 3.1.3.15
   H2O + L-Histidinol phosphate → L-Histidinol + phosphate  (cytosol)
   Genes: Aliivibrio_fischeri_ES114__.RAST.CDS.1023
   MetaNetX MNXR2969

9. L-histidinol:NAD+ oxidoreductase
   L-Histidinol + NAD+ ⇌ H+ + L-Histidinal + NADH  (cytosol)
   Genes: Aliivibrio_fischeri_ES114__.RAST.CDS.1021
   MetaNetX MNXR58251

10. L-histidinal:NAD+ oxidoreductase
   H2O + L-Histidinal + NAD+ → 2 H+ + L-histidine + NADH  (cytosol)
   Genes: Aliivibrio_fischeri_ES114__.RAST.CDS.1021
   MetaNetX MNXR59227

11. Histidase, EC 4.3.1.3
   L-histidine → Ammonium + Urocanate  (cytosol)
   Genes: Aliivibrio_fischeri_ES114__.RAST.CDS.3073
   MetaNetX MNXR83116

12. Urocanase, EC 4.2.1.49
   H2O + Urocanate → 4-Imidazolone-5-propanoate  (cytosol)
   Genes: Aliivibrio_fischeri_ES114__.RAST.CDS.3074
   KEGG R02914; MetaNetX MNXR105150

13. Imidazolonepropionase, EC 3.5.2.7
   4-Imidazolone-5-propanoate + H2O → N-Formimidoyl-L-glutamate + H+  (cytosol)
   Genes: Aliivibrio_fischeri_ES114__.RAST.CDS.3076
   Rhea 23663; KEGG R02288; MetaNetX MNXR100896

14. formimidoylglutamase, EC 3.5.3.8
   N-Formimidoyl-L-glutamate + H2O + H+ → Formamide + L-glutamate  (cytosol)
   Genes: Aliivibrio_fischeri_ES114__.RAST.CDS.3075
   MetaNetX MNXR33152

15. Imidazole Acetaldeyde Dehydrogenase, EC 1.2.1.3
   H2O + imidazole-4-acetaldehyde + NAD+ → 2 H+ + imidazol-4-ylacetate + NADH  (cytosol)
   Genes: Aliivibrio_fischeri_ES114__.RAST.CDS.1717
   Rhea 31062; KEGG R04065; MetaNetX MNXR95745